Lreu_LR2 (Lactobacillus_reuteri_MM41A_GEM): Fatty Acid Metabolism
Organism: Limosilactobacillus reuteri
3 reactions and 1 gene.
The model file names no subsystems; reactions are grouped by the subsystem or pathway that their identifiers have in BiGG, VMH, KEGG or MetaCyc, so a group may be only a fragment of its pathway.

1. fatty-acyl-ACP hydrolase (FA180ACPH), EC 3.1.2.14
   H2O + Octadecanoyl-ACP (n-C18:0ACP) <=> Acyl carrier protein + H+ + octadecanoate (n-C18:0)  (cytosol)
   Genes: DKZ28_03320

2. fatty-acyl-ACP hydrolase (FA181ACPH), EC 3.1.2.14
   H2O + Cis Octadec 2 enoyl acyl carrier protein <=> Acyl carrier protein + H+ + octadecenoate (n-C18:1)  (cytosol)
   Genes: DKZ28_03320

3. fatty-acyl-ACP hydrolase (FA182ACPH)
   H2O + Octadecynoyl-ACP (n-C18:2ACP) <=> Acyl carrier protein + H+ + octadecynoate (n-C18:2)  (cytosol)
   Genes: DKZ28_03320